EMBL GEMs Prevotella aff ruminicola Tc2 24 TC2 24: Starch metabolism
Organism: Prevotella aff ruminicola Tc2 24 TC2 24
3 reactions and 2 genes.
The model file names no subsystems; reactions are grouped by the subsystem or pathway that their identifiers have in BiGG, VMH, KEGG or MetaCyc, so a group may be only a fragment of its pathway.

1. Starch hydrolysis by alpha-1,4-amylase and alpha-1,6 pullulanase (AMYe)
   499 H2O + Starch n=1200 repeat units (300 repeat units amylose, 900 repeat units amylopectin, corresponds to potatoe starch) -> 100 D-Glucose + 100 Maltose + 300 Maltotriose  (extracellular space)
   Genes: WP_091913919.1 and WP_091916872.1

2. Amylose hydrolysis by alpha-1,4-amylase (AMYLe)
   199 H2O + Amylose (n=300 repeat units, alpha-1,4-glc) -> 100 D-Glucose + 100 Maltose  (extracellular space)
   Genes: WP_091913919.1

3. Pullulane hydrolysis by alpha-1,6 pullulanase and ? (PULLe)
   399 H2O + Pullulan (n=1200 repeat units, alpha-1,4 and alph-1,6 bounds) -> 400 Maltotriose  (extracellular space)
   Genes: WP_091916872.1